Biosynthesis of nucleotide sugars - Curtobacterium flaccumfaciens pv. flaccumfaciens P990
KEGG pathway cqf01250
Organism: Curtobacterium flaccumfaciens pv. flaccumfaciens P990 (Prokaryotes > Bacteria > Actinomycetota > Curtobacterium)
Projected from a reference pathway through KEGG orthologs, so not all of it need apply to this organism.
Class: Pathway map

## UDP-MurNAc biosynthesis, Fru-6P => UDP-MurNAc (module M00995, complete in this genome)
1) D-Fructose 6-phosphate => D-Glucosamine 6-phosphate. L-Glutamine + D-Fructose 6-phosphate <=> L-Glutamate + D-Glucosamine 6-phosphate (R00768, EC 2.6.1.16). Catalysed by glutamine---fructose-6-phosphate transaminase (isomerizing): glmS (GBG65_05335), glmS (GBG65_14140).
2) D-Glucosamine 6-phosphate => alpha-D-Glucosamine 1-phosphate. alpha-D-Glucosamine 1-phosphate <=> D-Glucosamine 6-phosphate (R02060, EC 5.4.2.10). Catalysed by phosphoglucosamine mutase: GBG65_05355.
3) alpha-D-Glucosamine 1-phosphate => N-Acetyl-alpha-D-glucosamine 1-phosphate. Acetyl-CoA + alpha-D-Glucosamine 1-phosphate <=> CoA + N-Acetyl-alpha-D-glucosamine 1-phosphate (R05332, EC 2.3.1.157). Catalysed by bifunctional UDP-N-acetylglucosamine pyrophosphorylase / glucosamine-1-phosphate N-acetyltransferase: glmU (GBG65_10905).
4) N-Acetyl-alpha-D-glucosamine 1-phosphate => UDP-N-acetyl-alpha-D-glucosamine. UTP + N-Acetyl-alpha-D-glucosamine 1-phosphate <=> Diphosphate + UDP-N-acetyl-alpha-D-glucosamine (R00416, EC 2.7.7.23). Catalysed by bifunctional UDP-N-acetylglucosamine pyrophosphorylase / glucosamine-1-phosphate N-acetyltransferase: glmU.
5) UDP-N-acetyl-alpha-D-glucosamine => UDP-N-acetyl-3-(1-carboxyvinyl)-D-glucosamine. Phosphoenolpyruvate + UDP-N-acetyl-alpha-D-glucosamine <=> UDP-N-acetyl-3-(1-carboxyvinyl)-D-glucosamine + Orthophosphate (R00660, EC 2.5.1.7). Catalysed by UDP-N-acetylglucosamine 1-carboxyvinyltransferase: murA (GBG65_13790), GBG65_16135.
6) UDP-N-acetyl-3-(1-carboxyvinyl)-D-glucosamine => UDP-N-acetylmuramate. UDP-N-acetylmuramate + NAD+ <=> UDP-N-acetyl-3-(1-carboxyvinyl)-D-glucosamine + NADH + H+ (R03191, EC 1.3.1.98). Catalysed by UDP-N-acetylmuramate dehydrogenase: GBG65_01195. Alternatively: UDP-N-acetylmuramate + NADP+ <=> UDP-N-acetyl-3-(1-carboxyvinyl)-D-glucosamine + NADPH + H+ (R03192, EC 1.3.1.98). Catalysed by UDP-N-acetylmuramate dehydrogenase: GBG65_01195.

## UDP-Glc biosynthesis, Glc => UDP-Glc (module M00549, complete in this genome)
1) alpha-D-Glucose => alpha-D-Glucose 6-phosphate. ATP + alpha-D-Glucose <=> ADP + alpha-D-Glucose 6-phosphate (R01786, EC 2.7.1.2). Catalysed by glucokinase: GBG65_15590; glucokinase: GBG65_06110, GBG65_08125, GBG65_17685. Alternatively: Polyphosphate + alpha-D-Glucose <=> Polyphosphate + alpha-D-Glucose 6-phosphate (R02189, EC 2.7.1.63). Catalysed by polyphosphate glucokinase: GBG65_16575.
2) alpha-D-Glucose 6-phosphate => D-Glucose 1-phosphate. D-Glucose 1-phosphate <=> alpha-D-Glucose 6-phosphate (R00959, EC 5.4.2.2). Catalysed by phosphoglucomutase: GBG65_10470.
3) D-Glucose 1-phosphate => UDP-glucose. UTP + D-Glucose 1-phosphate <=> Diphosphate + UDP-glucose (R00289, EC 2.7.7.9). Catalysed by UTP--glucose-1-phosphate uridylyltransferase: galU (GBG65_04245).

## dTDP-L-Rha biosynthesis, Glc-1P => dTDP-L-Rha (module M00793, complete in this genome)
1) D-Glucose 1-phosphate => dTDP-glucose. dTTP + D-Glucose 1-phosphate <=> Diphosphate + dTDP-glucose (R02328, EC 2.7.7.24). Catalysed by glucose-1-phosphate thymidylyltransferase: rfbA (GBG65_00400).
2) dTDP-glucose => dTDP-4-oxo-6-deoxy-D-glucose. dTDP-glucose <=> dTDP-4-oxo-6-deoxy-D-glucose + H2O (R06513, EC 4.2.1.46). Catalysed by dTDP-glucose 4,6-dehydratase: rfbB (GBG65_00425).
3) dTDP-4-oxo-6-deoxy-D-glucose <=> dTDP-4-dehydro-beta-L-rhamnose (R06514, EC 5.1.3.13). Catalysed by dTDP-4-dehydrorhamnose 3,5-epimerase: GBG65_00405.
4) dTDP-4-dehydro-beta-L-rhamnose => dTDP-L-rhamnose. dTDP-L-rhamnose + NADP+ <=> dTDP-4-dehydro-beta-L-rhamnose + NADPH + H+ (R02777, EC 1.1.1.133). Catalysed by dTDP-4-dehydrorhamnose reductase: rfbD (GBG65_00430).

## GDP-Man biosynthesis, Fru-6P => GDP-Man (module M01000, complete in this genome)
1) D-Fructose 6-phosphate <=> D-Mannose 6-phosphate. D-Mannose 6-phosphate <=> D-Fructose 6-phosphate (R00772, EC 5.3.1.8). Catalysed by mannose-6-phosphate isomerase: manA (GBG65_00300).
2) D-Mannose 6-phosphate <=> D-Mannose 1-phosphate (R01818, EC 5.4.2.8). Catalysed by phosphomannomutase: GBG65_00595.
3) D-Mannose 1-phosphate => GDP-mannose. GTP + D-Mannose 1-phosphate <=> Diphosphate + GDP-mannose (R00885, EC 2.7.7.13). Catalysed by mannose-1-phosphate guanylyltransferase: GBG65_00660.

## UDP-Gal biosynthesis, Gal => UDP-Gal (module M00554, complete in this genome)
1) alpha-D-Galactose => alpha-D-Galactose 1-phosphate. ATP + alpha-D-Galactose <=> ADP + alpha-D-Galactose 1-phosphate (R01092, EC 2.7.1.6). Catalysed by galactokinase: galK (GBG65_04775).
2) alpha-D-Galactose 1-phosphate => UDP-alpha-D-galactose. UDP-glucose + alpha-D-Galactose 1-phosphate <=> D-Glucose 1-phosphate + UDP-alpha-D-galactose (R00955, EC 2.7.7.12). Catalysed by UDPglucose--hexose-1-phosphate uridylyltransferase: galT (GBG65_04770).

## GDP-L-Fuc biosynthesis, GDP-Man => GDP-L-Fuc (module M01016, complete in this genome)
1) GDP-mannose => GDP-4-dehydro-6-deoxy-D-mannose. GDP-mannose <=> GDP-4-dehydro-6-deoxy-D-mannose + H2O (R00888, EC 4.2.1.47). Catalysed by GDPmannose 4,6-dehydratase: gmd (GBG65_09915).
2) GDP-4-dehydro-6-deoxy-D-mannose => GDP-L-fucose. GDP-L-fucose + NADP+ <=> GDP-4-dehydro-6-deoxy-D-mannose + NADPH + H+ (R05692, EC 1.1.1.271). Catalysed by GDP-L-fucose synthase: GBG65_09920.

## ADP-LDmanHep biosynthesis, sedoheptulose-7P => ADP-LDmanHep (module M00064, partly present)
1) Sedoheptulose 7-phosphate <=> D-glycero-beta-D-manno-Heptose 7-phosphate (R05645, EC 5.3.1.28). Catalysed by D-sedoheptulose 7-phosphate isomerase: GBG65_15780.
2) D-glycero-beta-D-manno-Heptose 7-phosphate => D-glycero-beta-D-manno-Heptose 1,7-bisphosphate. ATP + D-glycero-beta-D-manno-Heptose 7-phosphate <=> ADP + D-glycero-beta-D-manno-Heptose 1,7-bisphosphate (R05646, EC 2.7.1.167). Catalysed by D-beta-D-heptose 7-phosphate kinase / D-beta-D-heptose 1-phosphate adenosyltransferase: GBG65_15785, rfaE2 (GBG65_15805).
3) D-glycero-beta-D-manno-Heptose 1,7-bisphosphate => D-glycero-beta-D-manno-Heptose 1-phosphate. D-glycero-beta-D-manno-Heptose 1,7-bisphosphate + H2O <=> D-glycero-beta-D-manno-Heptose 1-phosphate + Orthophosphate (R05647, EC 3.1.3.82). Catalysed by D-glycero-D-manno-heptose 1,7-bisphosphate phosphatase: GBG65_20540.
4) D-glycero-beta-D-manno-Heptose 1-phosphate => ADP-D-glycero-beta-D-manno-heptose. ATP + D-glycero-beta-D-manno-Heptose 1-phosphate <=> Diphosphate + ADP-D-glycero-beta-D-manno-heptose (R05644, EC 2.7.7.70). Catalysed by D-beta-D-heptose 7-phosphate kinase / D-beta-D-heptose 1-phosphate adenosyltransferase: GBG65_15785, rfaE2.
5) ADP-D-glycero-beta-D-manno-heptose => ADP-L-glycero-beta-D-manno-heptose. Reaction R05176. No gene is listed for this step.

## GDP-DDmanHep biosynthesis, sedoheptulose-7P => GDP-DDmanHep (module M01028, partly present)
1) Sedoheptulose 7-phosphate <=> D-glycero-alpha-D-manno-Heptose 7-phosphate (R09769, EC 5.3.1.28). Catalysed by D-sedoheptulose 7-phosphate isomerase: GBG65_15780.
2) D-glycero-alpha-D-manno-Heptose 7-phosphate => D-glycero-alpha-D-manno-Heptose 1,7-bisphosphate. Reaction R09770. No gene is listed for this step.
3) D-glycero-alpha-D-manno-Heptose 1,7-bisphosphate => D-glycero-alpha-D-manno-Heptose 1-phosphate. D-glycero-alpha-D-manno-Heptose 1,7-bisphosphate + H2O <=> D-glycero-alpha-D-manno-Heptose 1-phosphate + Orthophosphate (R09771, EC 3.1.3.83). Catalysed by D-glycero-D-manno-heptose 1,7-bisphosphate phosphatase: GBG65_20540.
4) D-glycero-alpha-D-manno-Heptose 1-phosphate => GDP-D-glycero-alpha-D-manno-heptose. Reaction R09772. No gene is listed for this step.

## Further reactions
* N-Acetyl-D-mannosamine 6-phosphate => N-Acetylneuraminate 9-phosphate. N-Acetylneuraminate 9-phosphate + Orthophosphate <=> N-Acetyl-D-mannosamine 6-phosphate + Phosphoenolpyruvate + H2O (R04435, EC 2.5.1.56). Catalysed by N-acetylneuraminate synthase: GBG65_12140.
* UDP-2-acetamido-3-amino-2,3-dideoxy-alpha-D-glucuronate => UDP-2,3-diacetamido-2,3-dideoxy-alpha-D-glucuronate. Acetyl-CoA + UDP-2-acetamido-3-amino-2,3-dideoxy-alpha-D-glucuronate <=> CoA + UDP-2,3-diacetamido-2,3-dideoxy-alpha-D-glucuronate (R10100, EC 2.3.1.201). Catalysed by UDP-2-acetamido-3-amino-2,3-dideoxy-glucuronate N-acetyltransferase: GBG65_09310.
* N-Acetyl-D-mannosamine => N-Acetylneuraminate. N-Acetylneuraminate + Orthophosphate <=> N-Acetyl-D-mannosamine + Phosphoenolpyruvate + H2O (R01804, EC 2.5.1.56). Catalysed by N-acetylneuraminate synthase: GBG65_12140.
* UDP-glucose => UDP-glucuronate. UDP-glucose + H2O + 2 NAD+ <=> UDP-glucuronate + 2 NADH + 2 H+ (R00286, EC 1.1.1.22). Catalysed by UDPglucose 6-dehydrogenase: GBG65_00530, GBG65_16535.
* UDP-glucose <=> UDP-alpha-D-galactose (R00291, EC 5.1.3.2). Catalysed by UDP-glucose 4-epimerase: galE (GBG65_00295), GBG65_08495.
* D-Glucose 1-phosphate => ADP-glucose. ATP + D-Glucose 1-phosphate <=> Diphosphate + ADP-glucose (R00948, EC 2.7.7.27). Catalysed by glucose-1-phosphate adenylyltransferase: GBG65_15235.
* dTDP-6-deoxy-beta-L-talose <=> dTDP-L-rhamnose (R10279, EC 5.1.3.25). Catalysed by dTDP-L-rhamnose 4-epimerase: GBG65_10510.
* alpha-D-Glucose 6-phosphate <=> D-Fructose 6-phosphate (R13199, EC 5.3.1.9). Catalysed by glucose-6-phosphate isomerase: pgi (GBG65_03375), GBG65_15150.

## Modules complete in this genome
* UDP-Glc biosynthesis, Glc => UDP-Glc (M00549)
* UDP-Gal biosynthesis, Gal => UDP-Gal (M00554)
* dTDP-L-Rha biosynthesis, Glc-1P => dTDP-L-Rha (M00793)
* UDP-GlcNAc biosynthesis, prokaryotes, Fru-6P => UDP-GlcNAc (M00909)
* UDP-MurNAc biosynthesis, Fru-6P => UDP-MurNAc (M00995)
* GDP-L-Fuc biosynthesis, GDP-Man => GDP-L-Fuc (M01016)
* GDP-Man biosynthesis, Fru-6P => GDP-Man (M01000)
